374931.10 (emmamglass/PATHGENN): Glucosinolate biosynthesis
Organism: Haemophilus influenzae PittGG
6 reactions and 1 gene.
The model file names no subsystems; reactions are grouped by the subsystem or pathway that their identifiers have in BiGG, VMH, KEGG or MetaCyc, so a group may be only a fragment of its pathway.
Identifiers like hiq:CGSHiGG_08525 are KEGG genes, often of other species, which seem to stand in for this genome's matching genes.

1. 2-(2'-methylthio)ethylmalate hydroxymutase (rxn13975_c), EC 5.4.4.-
   2-(2'-Methylthio)ethylmalate <-> 3-(2'-Methylthio)ethylmalate  (cytosol)
   Genes: hiq:CGSHiGG_08525

2. 2-(3'-methylthio)heptylmalate hydroxymutase (rxn14156_c), EC 5.4.4.-
   2-(7'-Methylthio)heptylmalate <-> 3-(7'-Methylthio)heptylmalate  (cytosol)
   Genes: hiq:CGSHiGG_08525

3. 2-(3'-methylthio)butylmalate hydroxymutase (rxn14059_c), EC 5.4.4.-
   2-(4'-Methylthio)butylmalate <-> 3-(4'-Methylthio)butylmalate  (cytosol)
   Genes: hiq:CGSHiGG_08525

4. 2-(3'-methylthio)pentylmalate hydroxymutase (rxn14278_c), EC 5.4.4.-
   2-(5'-Methylthio)pentylmalate <-> 3-(5'-Methylthio)pentylmalate  (cytosol)
   Genes: hiq:CGSHiGG_08525

5. 2-(3'-methylthio)hexylmalate hydroxymutase (rxn13995_c), EC 5.4.4.-
   2-(6'-Methylthio)hexylmalate <-> 3-(6'-Methylthio)hexylmalate  (cytosol)
   Genes: hiq:CGSHiGG_08525

6. 2-(3'-methylthio)propylmalate hydroxymutase (rxn14248_c), EC 5.4.4.-
   2-(3'-Methylthio)propylmalate <-> 3-(3'-Methylthio)propylmalate  (cytosol)
   Genes: hiq:CGSHiGG_08525